ubiquinol-6 biosynthesis from 4-aminobenzoate (yeast) in an organism or community that the file does not name
Subsystem of Prokaryote_Universal (emmamglass/reconstructor), a genome-scale metabolic model of an organism or community that the file does not name. It holds 11 reactions.
The model file names no subsystems; reactions are grouped by the subsystem or pathway that their identifiers have in BiGG, VMH, KEGG or MetaCyc, so a group may be only a fragment of its pathway.

1. 3-demethylubiquinol-6 3-O-methyltransferase, EC 2.1.1.64
   S-Adenosyl-L-methionine + 2-hexaprenyl-3-methyl-5-hydroxy-6-methoxy-1,4-benzoquinol ⇌ S-Adenosyl-homocysteine + H+ + Ubiquinol-6  (cytosol)

2. 3-demethylubiquinol-6 3-O-methyltransferase, EC 2.1.1.64
   S-Adenosyl-L-methionine + 2-hexaprenyl-3-methyl-5-hydroxy-6-methoxy-1,4-benzoquinol ⇌ S-Adenosyl-homocysteine + H+ + Ubiquinol-6  (cytosol)

3. rxn48226_c
   S-Adenosyl-L-methionine + 3-all trans-hexaprenyl-4-amino-5-hydroxybenzoate ⇌ S-Adenosyl-homocysteine + H+ + 3-all trans-hexaprenyl-4-amino-5-methoxybenzoate  (cytosol)

4. 3-hexaprenyl-4-amino-5-methoxybenzoate decarboxylase
   H+ + 3-all trans-hexaprenyl-4-amino-5-methoxybenzoate → CO2 + 2-all trans-hexaprenyl-6-methoxyaminobenzene  (cytosol)

5. 2-hexaprenyl-6-nethoxyaminobenzene hydroxylase
   NADPH + O2 + H+ + 2-all trans-hexaprenyl-6-methoxyaminobenzene → H2O + NADP + 2-all trans-hexaprenyl-6-methoxyaminophenol  (cytosol)

6. rxn40997_c, EC 1.14.15.-
   O2 + 5 H+ + 4 Reduced-ferredoxins + 2-all trans-hexaprenyl-6-methoxyaminophenol ⇌ H2O + NH3 + 2-all trans-hexaprenyl-6-methoxyhydroquinone + 4 Oxidized-ferredoxins  (cytosol)

7. RXN3O-54, EC 2.1.1.201
   S-Adenosyl-L-methionine + 2-all trans-hexaprenyl-6-methoxyhydroquinone → S-Adenosyl-homocysteine + H+ + 2-all-trans-hexaprenyl-6-methoxy-3-methyl-1,4-benzoquinol  (cytosol)

8. rxn41750_c
   O2 + 5 H+ + 4 Reduced-ferredoxins + 2-all trans-hexaprenyl-6-methoxy-3-methylaminophenol ⇌ H2O + NH3 + 2-all-trans-hexaprenyl-6-methoxy-3-methyl-1,4-benzoquinol + 4 Oxidized-ferredoxins  (cytosol)

9. rxn45021_c, EC 1.14.15.M57
   O2 + 2 H+ + 2 Reduced-ferredoxins + 3-all trans-hexaprenyl-4-aminobenzoate ⇌ H2O + 2 Oxidized-ferredoxins + 3-all trans-hexaprenyl-4-amino-5-hydroxybenzoate  (cytosol)

10. rxn45946_c
   S-Adenosyl-L-methionine + 2-all trans-hexaprenyl-6-methoxyaminophenol → S-Adenosyl-homocysteine + H+ + 2-all trans-hexaprenyl-6-methoxy-3-methylaminophenol  (cytosol)

11. p-aminobenzoate:hexaprenyldiphosphate heaxaprenyltransferase
   ABEE + all-trans-Hexaprenyl diphosphate → PPi + H+ + 3-all trans-hexaprenyl-4-aminobenzoate  (cytosol)